De Novo Triacylglycerol Biosynthesis TG(14:1(9Z)/22:0/22:1(13Z)) (SMP0073449, PW074465)

Organism: Bos taurus
Category: Metabolite Pathway / Metabolic
Propagated by homology from SMP0020745

Summary
A triglyceride (TG, triacylglycerol, TAG, or triacylglyceride) is an ester derived from glycerol and three fatty acids. Triglycerides are the main constituents of body fat in humans and other animals, as well as vegetable fat. They are also present in the blood to enable the bidirectional transference of adipose fat and blood glucose from the liver, and are a major component of human skin oils (Wikipedia). De novo biosynthesis of triglycerides is also known as the phosphatidic acid pathway, and it is mainly associated with the liver and adipose tissue. All membrane-localized enzymes are coloured dark green in the image. First, dihydroxyacetone phosphate (or glycerone phosphate) from glycolysis is used by the cytosolic enzyme glycerol-3-phosphate dehydrogenase [NAD(+)] to synthesize sn-glycerol 3-phosphate. Second, the mitochondrial outer membrane enzyme glycerol-3-phosphate acyltransferase esterifies an acyl-group to the sn-1 position of sn-glycerol 3-phosphate to form 1-acyl-sn-glycerol 3-phosphate (lysophosphatidic acid or LPA). The next three steps are localized to the endoplasmic reticulum membrane. The enzyme 1-acyl-sn-glycerol-3-phosphate acyltransferase converts LPA into phosphatidic acid (1,2-diacyl-sn-glycerol 3-phosphate) by esterifying an acyl-group to the sn-2 position of the glycerol backbone. Next, magnesium-dependent phosphatidate phosphatase catalyzes the conversion of phosphatidic acid into diacylglycerol. Last, the enzyme diacylglycerol O-acyltransferase synthesizes triacylglycerol from diacylglycerol and a fatty acyl-CoA.

Proteins
Glycerol-3-phosphate dehydrogenase [NAD(+)], cytoplasmic (GPD1, Q5EA88); Dihydroxyacetone phosphate acyltransferase (GNPAT, A4IF87); Lipin 1 (LPIN1, E1BPE8); Diacylglycerol O-acyltransferase 1 (DGAT1, Q8MK44); 1-acyl-sn-glycerol-3-phosphate acyltransferase alpha (AGPAT1, Q95JH2)

Metabolites
Coenzyme A; DG(14:1(9Z)/22:0/0:0); Dihydroxyacetone phosphate; Docosanoyl-CoA; Erucoyl-CoA; Glycerol 3-phosphate; Hydrogen Ion; LPA(14:1(9Z)/0:0); Myristoleoyl-CoA; NAD; NADH; PA(14:1(9Z)/22:0); Phosphate; TG(14:1(9Z)/22:0/22:1(13Z)); Water

Reactions
1. NADH + Dihydroxyacetone phosphate + Hydrogen Ion => NAD + Glycerol 3-phosphate; catalysed by Glycerol-3-phosphate dehydrogenase [NAD(+)], cytoplasmic (GPD1)
2. Myristoleoyl-CoA + Glycerol 3-phosphate => Coenzyme A + LPA(14:1(9Z)/0:0); catalysed by Dihydroxyacetone phosphate acyltransferase (GNPAT)
3. Transport: LPA(14:1(9Z)/0:0) [Mitochondrial Outer Membrane] => LPA(14:1(9Z)/0:0) [Endoplasmic Reticulum Membrane]
4. Docosanoyl-CoA + LPA(14:1(9Z)/0:0) => Coenzyme A + PA(14:1(9Z)/22:0); catalysed by 1-acyl-sn-glycerol-3-phosphate acyltransferase alpha (AGPAT1)
5. Water + PA(14:1(9Z)/22:0) => Phosphate + DG(14:1(9Z)/22:0/0:0); catalysed by Lipin 1 (LPIN1)
6. DG(14:1(9Z)/22:0/0:0) + Erucoyl-CoA => Coenzyme A + TG(14:1(9Z)/22:0/22:1(13Z)); catalysed by Diacylglycerol O-acyltransferase 1 (DGAT1)

Linked pathways
Glycolysis via Dihydroxyacetone phosphate

References
PMID 8944226, PMID 16305752, PMID 11860120, PMID 19393038, PMID 11827942, PMID 12077321